Pathway: Microbial metabolism in diverse environments - Clostridium perfringens 13
KEGG pathway cpe01120
Organism: Clostridium perfringens 13 (Prokaryotes > Bacteria > Clostridia > Clostridium)
Projected from a reference pathway through KEGG orthologs, so not all of it need apply to this organism.
Class: Pathway map

## Pentose phosphate pathway, non-oxidative phase, fructose-6P => ribose-5P (module M00007, complete in this genome)
1) D-Fructose 6-phosphate + D-Glyceraldehyde 3-phosphate <=> D-Erythrose 4-phosphate + D-Xylulose 5-phosphate (R01067, EC 2.2.1.1). Catalysed by transketolase: CPE0296, CPE0297.
2) D-Erythrose 4-phosphate + D-Fructose 6-phosphate <=> Sedoheptulose 7-phosphate + D-Glyceraldehyde 3-phosphate. Sedoheptulose 7-phosphate + D-Glyceraldehyde 3-phosphate <=> D-Erythrose 4-phosphate + D-Fructose 6-phosphate (R08575, EC 2.2.1.2). Catalysed by transaldolase: CPE0692.
3) Sedoheptulose 7-phosphate + D-Glyceraldehyde 3-phosphate <=> D-Ribose 5-phosphate + D-Xylulose 5-phosphate (R01641, EC 2.2.1.1). Catalysed by transketolase: CPE0296, CPE0297.
4) D-Xylulose 5-phosphate <=> D-Ribulose 5-phosphate. D-Ribulose 5-phosphate <=> D-Xylulose 5-phosphate (R01529, EC 5.1.3.1). Catalysed by ribulose-phosphate 3-epimerase: CPE1736.
5) D-Ribulose 5-phosphate <=> D-Ribose 5-phosphate. D-Ribose 5-phosphate <=> D-Ribulose 5-phosphate (R01056, EC 5.3.1.6). Catalysed by ribose 5-phosphate isomerase B: CPE2198.

## Phosphate acetyltransferase-acetate kinase pathway, acetyl-CoA => acetate (module M00579, complete in this genome)
1) Acetyl-CoA <=> Acetyl phosphate. Acetyl-CoA + Orthophosphate <=> CoA + Acetyl phosphate (R00230, EC 2.3.1.8). Catalysed by phosphate acetyltransferase: CPE1725.
2) Acetyl phosphate <=> Acetate. ATP + Acetate <=> ADP + Acetyl phosphate (R00315, EC 2.7.2.1). Catalysed by acetate kinase: CPE0217, CPE1724.

## Reductive pentose phosphate cycle (Calvin cycle) (module M00165, partly present)
1) CO2 + D-Ribulose 1,5-bisphosphate <=> 3-Phospho-D-glycerate. Reaction R00024. No gene is listed for this step.
2) 3-Phospho-D-glycerate <=> 3-Phospho-D-glyceroyl phosphate. ATP + 3-Phospho-D-glycerate <=> ADP + 3-Phospho-D-glyceroyl phosphate (R01512, EC 2.7.2.3). Catalysed by phosphoglycerate kinase: CPE1303.
3) 3-Phospho-D-glyceroyl phosphate <=> D-Glyceraldehyde 3-phosphate. D-Glyceraldehyde 3-phosphate + Orthophosphate + NAD+ <=> 3-Phospho-D-glyceroyl phosphate + NADH + H+ (R01061, EC 1.2.1.12). Catalysed by glyceraldehyde 3-phosphate dehydrogenase (phosphorylating): CPE1304.
4) D-Glyceraldehyde 3-phosphate <=> Glycerone phosphate (R01015, EC 5.3.1.1). Catalysed by triosephosphate isomerase (TIM): CPE1302.
5) D-Glyceraldehyde 3-phosphate + Glycerone phosphate <=> D-Fructose 1,6-bisphosphate. D-Fructose 1,6-bisphosphate <=> Glycerone phosphate + D-Glyceraldehyde 3-phosphate (R01068, EC 4.1.2.13). Catalysed by fructose-bisphosphate aldolase, class II: CPE0086, CPE1350.
6) D-Fructose 1,6-bisphosphate <=> D-Fructose 6-phosphate. Reaction R00762. No gene is listed for this step.
7) D-Fructose 6-phosphate + D-Glyceraldehyde 3-phosphate <=> D-Erythrose 4-phosphate + D-Xylulose 5-phosphate. Reaction R01067 (CPE0296, CPE0297), as in step 1 of module M00007.
8) D-Erythrose 4-phosphate + Glycerone phosphate <=> Sedoheptulose 1,7-bisphosphate. Sedoheptulose 1,7-bisphosphate <=> Glycerone phosphate + D-Erythrose 4-phosphate (R01829, EC 4.1.2.13). Catalysed by fructose-bisphosphate aldolase, class II: CPE0086, CPE1350.
9) From the product of step 7: D-Erythrose 4-phosphate + D-Fructose 6-phosphate <=> Sedoheptulose 7-phosphate + D-Glyceraldehyde 3-phosphate. Reaction R08575 (CPE0692), as in step 2 of module M00007.
10) From the product of step 8: Sedoheptulose 1,7-bisphosphate <=> Sedoheptulose 7-phosphate. Reaction R01845. No gene is listed for this step.
11) Sedoheptulose 7-phosphate + D-Glyceraldehyde 3-phosphate <=> D-Ribose 5-phosphate + D-Xylulose 5-phosphate. Reaction R01641 (CPE0296, CPE0297), as in step 3 of module M00007.
12) D-Ribose 5-phosphate <=> D-Ribulose 5-phosphate. Reaction R01056 (CPE2198), as in step 5 of module M00007.
13) From the product of step 11: D-Xylulose 5-phosphate <=> D-Ribulose 5-phosphate. Reaction R01529 (CPE1736), as in step 4 of module M00007.
14) D-Ribulose 5-phosphate <=> D-Ribulose 1,5-bisphosphate. Reaction R01523. No gene is listed for this step.

## Pentose phosphate pathway (Pentose phosphate cycle) (module M00004, partly present)
1) beta-D-Glucose 6-phosphate <=> D-Glucono-1,5-lactone 6-phosphate. Reaction R02736 or R10907. No gene is listed for this step.
2) D-Glucono-1,5-lactone 6-phosphate <=> 6-Phospho-D-gluconate. D-Glucono-1,5-lactone 6-phosphate + H2O <=> 6-Phospho-D-gluconate (R02035, EC 3.1.1.31). Catalysed by 6-phosphogluconolactonase: CPE0974.
3) 6-Phospho-D-gluconate <=> D-Ribulose 5-phosphate. Reaction R01528 or R10221. No gene is listed for this step.
4) D-Ribulose 5-phosphate <=> D-Xylulose 5-phosphate. Reaction R01529 (CPE1736), as in step 4 of module M00007.
5) From the product of step 3: D-Ribulose 5-phosphate <=> D-Ribose 5-phosphate. Reaction R01056 (CPE2198), as in step 5 of module M00007.
6) D-Ribose 5-phosphate + D-Xylulose 5-phosphate <=> Sedoheptulose 7-phosphate + D-Glyceraldehyde 3-phosphate. Reaction R01641 (CPE0296, CPE0297), as in step 3 of module M00007.
7) Sedoheptulose 7-phosphate + D-Glyceraldehyde 3-phosphate <=> D-Erythrose 4-phosphate + D-Fructose 6-phosphate. Reaction R08575 (CPE0692), as in step 2 of module M00007.
8) D-Erythrose 4-phosphate + D-Xylulose 5-phosphate <=> D-Fructose 6-phosphate + D-Glyceraldehyde 3-phosphate. Reaction R01067 (CPE0296, CPE0297), as in step 1 of module M00007.
9) D-Fructose 6-phosphate <=> alpha-D-Glucose 6-phosphate. alpha-D-Glucose 6-phosphate <=> D-Fructose 6-phosphate (R13199, EC 5.3.1.9). Catalysed by glucose-6-phosphate isomerase: CPE2267.
10) alpha-D-Glucose 6-phosphate <=> beta-D-Glucose 6-phosphate (R02739, EC 5.3.1.9). Catalysed by glucose-6-phosphate isomerase: CPE2267.

## Semi-phosphorylative Entner-Doudoroff pathway, gluconate => glycerate-3P (module M00308, partly present)
1) D-Gluconic acid <=> 2-Dehydro-3-deoxy-D-gluconate. Reaction R01538. No gene is listed for this step.
2) 2-Dehydro-3-deoxy-D-gluconate <=> 2-Dehydro-3-deoxy-6-phospho-D-gluconate. ATP + 2-Dehydro-3-deoxy-D-gluconate <=> ADP + 2-Dehydro-3-deoxy-6-phospho-D-gluconate (R01541, EC 2.7.1.45). Catalysed by 2-dehydro-3-deoxygluconokinase: CPE0146.
3) 2-Dehydro-3-deoxy-6-phospho-D-gluconate <=> D-Glyceraldehyde 3-phosphate + Pyruvate (R05605, EC 4.1.2.14). Catalysed by 2-dehydro-3-deoxyphosphogluconate aldolase / (4S)-4-hydroxy-2-oxoglutarate aldolase: CPE0150.
4) D-Glyceraldehyde 3-phosphate <=> 3-Phospho-D-glyceroyl phosphate. Reaction R01061 (CPE1304), as in step 3 of module M00165.
5) 3-Phospho-D-glyceroyl phosphate <=> 3-Phospho-D-glycerate. Reaction R01512 (CPE1303), as in step 2 of module M00165.

## C4-dicarboxylic acid cycle, NADP - malic enzyme type (module M00172, partly present)
1) Phosphoenolpyruvate <=> Oxaloacetate. Orthophosphate + Oxaloacetate <=> H2O + Phosphoenolpyruvate + CO2 (R00345, EC 4.1.1.31). Catalysed by phosphoenolpyruvate carboxylase: CPE1094.
2) Oxaloacetate <=> (S)-Malate. Reaction R00343. No gene is listed for this step.
3) (S)-Malate <=> Pyruvate + CO2. Reaction R00216. No gene is listed for this step.
4) Pyruvate <=> Phosphoenolpyruvate. ATP + Pyruvate + Orthophosphate <=> AMP + Phosphoenolpyruvate + Diphosphate (R00206, EC 2.7.9.1). Catalysed by pyruvate, orthophosphate dikinase: CPE2011.

## Further reactions
- Acetyl-CoA <=> Malonyl-CoA. ATP + Acetyl-CoA + HCO3- <=> ADP + Orthophosphate + Malonyl-CoA (R00742, EC 6.4.1.2). Catalysed by acetyl-CoA carboxylase, biotin carboxylase subunit: CPE1074; acetyl-CoA carboxylase carboxyl transferase subunit alpha: CPE1076; acetyl-CoA carboxylase carboxyl transferase subunit beta: CPE1075; acetyl-CoA carboxylase biotin carboxyl carrier protein: CPE1072.
- Acetoacetyl-CoA <=> Acetyl-CoA. 2 Acetyl-CoA <=> CoA + Acetoacetyl-CoA (R00238, EC 2.3.1.9). Catalysed by acetyl-CoA C-acetyltransferase: CPE2195.
- Acetaldehyde <=> Acetyl-CoA. Acetaldehyde + CoA + NAD+ <=> Acetyl-CoA + NADH + H+ (R00228, EC 1.2.1.10). Catalysed by acetaldehyde dehydrogenase (acetylating): CPE0902; acetaldehyde dehydrogenase / alcohol dehydrogenase: CPE2531.
- Acetyl-CoA <=> Pyruvate. 2 Reduced ferredoxin + Acetyl-CoA + CO2 + 2 H+ <=> 2 Oxidized ferredoxin + Pyruvate + CoA (R01196, EC 1.2.7.1). Catalysed by pyruvate-ferredoxin/flavodoxin oxidoreductase: CPE2061.
- Acetyl-CoA <=> Pyruvate. Pyruvate + CoA + Oxidized flavodoxin <=> Acetyl-CoA + CO2 + Reduced flavodoxin (R10866, EC 1.2.8.1). Catalysed by pyruvate-ferredoxin/flavodoxin oxidoreductase: CPE2061.
- 2-Oxoglutarate <=> L-Glutamate. L-Glutamate + NADP+ + H2O <=> 2-Oxoglutarate + Ammonia + NADPH + H+ (R00248, EC 1.4.1.13, 1.4.1.4). Catalysed by glutamate dehydrogenase (NADP+): CPE1518; glutamate synthase (NADPH) small chain: CPE1254, CPE2461.
- Glycine <=> L-Serine. 5,10-Methylenetetrahydrofolate + Glycine + H2O <=> Tetrahydrofolate + L-Serine (R00945, EC 2.1.2.1). Catalysed by glycine hydroxymethyltransferase: CPE1929.
- D-Glycerate <=> 2-Phospho-D-glycerate. D-Glycerate + ATP <=> 2-Phospho-D-glycerate + ADP (R08572, EC 2.7.1.165). Catalysed by glycerate 2-kinase: CPE0861.
- 2-Phospho-D-glycerate <=> Phosphoenolpyruvate. 2-Phospho-D-glycerate <=> Phosphoenolpyruvate + H2O (R00658, EC 4.2.1.11). Catalysed by enolase 1/2/3: CPE1299.
- (3S)-3-Hydroxyadipyl-CoA <=> 3-Oxoadipyl-CoA. (3S)-3-Hydroxyadipyl-CoA + NAD+ <=> 3-Oxoadipyl-CoA + NADH + H+ (R06941, EC 1.1.1.157). Catalysed by 3-hydroxybutyryl-CoA dehydrogenase: CPE2297.
- CO2 <=> CO. CO + H2O + 2 Oxidized ferredoxin <=> CO2 + 2 Reduced ferredoxin + 2 H+ (R07157, EC 1.2.7.4). Catalysed by anaerobic carbon-monoxide dehydrogenase iron sulfur subunit: CPE1796.
- Formate + Tetrahydrofolate <=> 10-Formyltetrahydrofolate. Tetrahydrofolate + Formate + ATP <=> ADP + Orthophosphate + 10-Formyltetrahydrofolate (R00943, EC 6.3.4.3). Catalysed by formate--tetrahydrofolate ligase: CPE2469.
- 10-Formyltetrahydrofolate <=> 5,10-Methenyltetrahydrofolate. 5,10-Methenyltetrahydrofolate + H2O <=> 10-Formyltetrahydrofolate + H+ (R01655, EC 3.5.4.9). Catalysed by methylenetetrahydrofolate dehydrogenase (NADP+) / methenyltetrahydrofolate cyclohydrolase: CPE1823.
- 5,10-Methenyltetrahydrofolate <=> 5,10-Methylenetetrahydrofolate. 5,10-Methylenetetrahydrofolate + NADP+ <=> 5,10-Methenyltetrahydrofolate + NADPH (R01220, EC 1.5.1.5). Catalysed by methylenetetrahydrofolate dehydrogenase (NADP+) / methenyltetrahydrofolate cyclohydrolase: CPE1823.
- (2R)-O-Phospho-3-sulfolactate <=> (2R)-3-Sulfolactate. (2R)-O-Phospho-3-sulfolactate + H2O <=> (2R)-3-Sulfolactate + Orthophosphate (R05789, EC 3.1.3.71). Catalysed by 2-phosphosulfolactate phosphatase: CPE2556.
- L-Aspartate <=> 4-Phospho-L-aspartate. ATP + L-Aspartate <=> ADP + 4-Phospho-L-aspartate (R00480, EC 2.7.2.4). Catalysed by aspartate kinase: CPE1678.
- 4-Phospho-L-aspartate <=> L-Aspartate 4-semialdehyde. L-Aspartate 4-semialdehyde + Orthophosphate + NADP+ <=> 4-Phospho-L-aspartate + NADPH + H+ (R02291, EC 1.2.1.11). Catalysed by aspartate-semialdehyde dehydrogenase: CPE1904.
- Ascorbate <=> L-Ascorbate 6-phosphate. Protein N(pi)-phospho-L-histidine + Ascorbate <=> Protein histidine + L-Ascorbate 6-phosphate (R07671, EC 2.7.1.194). Catalysed by ascorbate PTS system EIIA or EIIAB component: CPE0521; ascorbate PTS system EIIB component: CPE0522; ascorbate PTS system EIIC component: CPE0523.
- D-Galacturonate <=> D-Tagaturonate (R01983, EC 5.3.1.12). Catalysed by glucuronate isomerase: CPE0152.
- D-Fructose 6-phosphate <=> D-Fructose 1,6-bisphosphate. ATP + D-Fructose 6-phosphate <=> ADP + D-Fructose 1,6-bisphosphate (R00756, EC 2.7.1.11). Catalysed by 6-phosphofructokinase 1: CPE0361; ATP-dependent phosphofructokinase / diphosphate-dependent phosphofructokinase: CPE1185, CPE1467.
- Nitrite <=> Ammonia. Ammonia + 2 H2O + 6 Oxidized ferredoxin <=> Nitrite + 6 Reduced ferredoxin + 6 H+ (R00790, EC 1.7.7.1). Catalysed by ferredoxin-nitrite reductase: CPE0547.
- Acetaldehyde <=> Acetate. Acetaldehyde + NAD+ + H2O <=> Acetate + NADH + H+ (R00710, EC 1.2.1.3). Catalysed by aldehyde dehydrogenase (NAD+): CPE2310.
- Pyruvate <=> Phosphoenolpyruvate. ATP + Pyruvate <=> ADP + Phosphoenolpyruvate (R00200, EC 2.7.1.40). Catalysed by pyruvate kinase: CPE0362, CPE1025, CPE2149.
- Pyruvate <=> Acetyl-CoA. Acetyl-CoA + Formate <=> CoA + Pyruvate (R00212, EC 2.3.1.54). Catalysed by formate C-acetyltransferase: CPE1153.
- (S)-3-Hydroxybutanoyl-CoA <=> Acetoacetyl-CoA. (S)-3-Hydroxybutanoyl-CoA + NADP+ <=> Acetoacetyl-CoA + NADPH + H+ (R01976, EC 1.1.1.157). Catalysed by 3-hydroxybutyryl-CoA dehydrogenase: CPE2297.
- L-Glutamate <=> L-Glutamine. 2 L-Glutamate + NADP+ <=> L-Glutamine + 2-Oxoglutarate + NADPH + H+ (R00114, EC 1.4.1.13). Catalysed by glutamate synthase (NADPH) small chain: CPE1254, CPE2461.
- L-Glutamate <=> 4-Aminobutanoate. L-Glutamate <=> 4-Aminobutanoate + CO2 (R00261, EC 4.1.1.15). Catalysed by glutamate decarboxylase: CPE2058.
- L-Glutamate <=> L-Glutamyl-tRNA(Glu). tRNA(Glu) + L-Glutamate + ATP <=> L-Glutamyl-tRNA(Glu) + Diphosphate + AMP (R05578, EC 6.1.1.17). Catalysed by glutamyl-tRNA synthetase: CPE0998.
- L-Glutamyl-tRNA(Glu) <=> (S)-4-Amino-5-oxopentanoate. L-Glutamyl-tRNA(Glu) + NADPH + H+ <=> (S)-4-Amino-5-oxopentanoate + tRNA(Glu) + NADP+ (R04109, EC 1.2.1.70). Catalysed by glutamyl-tRNA reductase: CPE1437.
- (S)-4-Amino-5-oxopentanoate <=> 5-Aminolevulinate. 5-Aminolevulinate <=> (S)-4-Amino-5-oxopentanoate (R02272, EC 5.4.3.8). Catalysed by glutamate-1-semialdehyde 2,1-aminomutase: CPE1432.
- 5-Aminolevulinate <=> Porphobilinogen. 2 5-Aminolevulinate <=> Porphobilinogen + 2 H2O (R00036, EC 4.2.1.24). Catalysed by porphobilinogen synthase: CPE1433.
- Porphobilinogen <=> Hydroxymethylbilane. 4 Porphobilinogen + H2O <=> Hydroxymethylbilane + 4 Ammonia (R00084, EC 2.5.1.61). Catalysed by hydroxymethylbilane synthase: CPE1435.
- Hydroxymethylbilane <=> Uroporphyrinogen III. Hydroxymethylbilane <=> Uroporphyrinogen III + H2O (R03165, EC 4.2.1.75). Catalysed by uroporphyrinogen III methyltransferase / synthase: CPE1434.
- Uroporphyrinogen III <=> Precorrin 2. 2 S-Adenosyl-L-methionine + Uroporphyrinogen III <=> 2 S-Adenosyl-L-homocysteine + Precorrin 2 (R03194, EC 2.1.1.107). Catalysed by uroporphyrinogen III methyltransferase / synthase: CPE1434.
- 3-Phospho-D-glycerate <=> 3-Phosphonooxypyruvate. 3-Phospho-D-glycerate + NAD+ <=> 3-Phosphonooxypyruvate + NADH + H+ (R01513, EC 1.1.1.95). Catalysed by D-3-phosphoglycerate dehydrogenase / 2-oxoglutarate reductase: CPE0054.
- D-Glyceraldehyde 3-phosphate <=> 3-Phospho-D-glycerate. D-Glyceraldehyde 3-phosphate + NADP+ + H2O <=> 3-Phospho-D-glycerate + NADPH + H+ (R01058, EC 1.2.1.9). Catalysed by glyceraldehyde-3-phosphate dehydrogenase (NADP+): CPE2438.
- Glycerone phosphate <=> Methylglyoxal. Glycerone phosphate <=> Methylglyoxal + Orthophosphate (R01016, EC 4.2.3.3). Catalysed by methylglyoxal synthase: CPE1009.
- D-Fructose 6-phosphate <=> D-Fructose 1,6-bisphosphate. Diphosphate + D-Fructose 6-phosphate <=> Orthophosphate + D-Fructose 1,6-bisphosphate (R00764, EC 2.7.1.90). Catalysed by ATP-dependent phosphofructokinase / diphosphate-dependent phosphofructokinase: CPE1185, CPE1467.
- D-Ribose 5-phosphate <=> 5-Phospho-alpha-D-ribose 1-diphosphate. ATP + D-Ribose 5-phosphate <=> AMP + 5-Phospho-alpha-D-ribose 1-diphosphate (R01049, EC 2.7.6.1). Catalysed by ribose-phosphate pyrophosphokinase: CPE1549, CPE2489.
- L-Serine <=> O-Acetyl-L-serine. L-Serine + Acetyl-CoA <=> O-Acetyl-L-serine + CoA (R00586, EC 2.3.1.30). Catalysed by serine O-acetyltransferase: CPE1321.
- Hydrogen sulfide + O-Acetyl-L-serine <=> Acetate + L-Cysteine. O-Acetyl-L-serine + Hydrogen sulfide <=> L-Cysteine + Acetate (R00897, EC 2.5.1.47). Catalysed by cysteine synthase: CPE0177, CPE1322.
- L-Serine <=> 5,10-Methylenetetrahydromethanopterin. L-Serine + 5,6,7,8-Tetrahydromethanopterin <=> 5,10-Methylenetetrahydromethanopterin + Glycine + H2O (R09099, EC 2.1.2.1). Catalysed by glycine hydroxymethyltransferase: CPE1929.
- 2-Phospho-D-glycerate <=> 3-Phospho-D-glycerate (R01518, EC 5.4.2.12). Catalysed by 2,3-bisphosphoglycerate-independent phosphoglycerate mutase: CPE1301.
- alpha-D-Glucose 6-phosphate <=> beta-D-Fructose 6-phosphate (R02740, EC 5.3.1.9). Catalysed by glucose-6-phosphate isomerase: CPE2267.
- L-Aspartate 4-semialdehyde <=> (2S,4S)-4-Hydroxy-2,3,4,5-tetrahydrodipicolinate. L-Aspartate 4-semialdehyde + Pyruvate <=> (2S,4S)-4-Hydroxy-2,3,4,5-tetrahydrodipicolinate + H2O (R10147, EC 4.3.3.7). Catalysed by 4-hydroxy-tetrahydrodipicolinate synthase: CPE1905.
- Ammonia <=> L-Glutamine. ATP + L-Glutamate + Ammonia <=> ADP + Orthophosphate + L-Glutamine (R00253, EC 6.3.1.2). Catalysed by glutamine synthetase: CPE2569.
- 3'-Phosphoadenylyl sulfate <=> Adenylyl sulfate. 3'-Phosphoadenylyl sulfate + H2O <=> Adenylyl sulfate + Orthophosphate (R00508, EC 3.1.3.7). Catalysed by bifunctional oligoribonuclease and PAP phosphatase NrnA: CPE1684.
- Carbamoyl phosphate <=> Ammonia + CO2. ATP + Ammonia + HCO3- <=> ADP + Carbamoyl phosphate + H2O (R00150, EC 2.7.2.2). Catalysed by carbamate kinase: CPE0171.
- D-Glucose 1-phosphate <=> UDP-glucose. UTP + D-Glucose 1-phosphate <=> Diphosphate + UDP-glucose (R00289, EC 2.7.7.9). Catalysed by UTP--glucose-1-phosphate uridylyltransferase: CPE0506, CPE0510.
- UDP-glucose <=> UDP-glucuronate. UDP-glucose + H2O + 2 NAD+ <=> UDP-glucuronate + 2 NADH + 2 H+ (R00286, EC 1.1.1.22). Catalysed by UDPglucose 6-dehydrogenase: CPE0494.
- Ethanol <=> Acetaldehyde. Ethanol + NAD+ <=> Acetaldehyde + NADH + H+ (R00754, EC 1.1.1.1). Catalysed by acetaldehyde dehydrogenase / alcohol dehydrogenase: CPE2531; alcohol dehydrogenase: CPE0449.
- D-Fructose 1-phosphate <=> Glycerone phosphate. D-Fructose 1-phosphate <=> Glycerone phosphate + D-Glyceraldehyde (R02568, EC 4.1.2.13). Catalysed by fructose-bisphosphate aldolase, class II: CPE0086, CPE1350.
- alpha-D-Glucose <=> beta-D-Glucose (R01602, EC 5.1.3.3). Catalysed by aldose 1-epimerase: CPE1344.
- beta-D-Glucose <=> beta-D-Glucose 6-phosphate. ATP + beta-D-Glucose <=> ADP + beta-D-Glucose 6-phosphate (R01600, EC 2.7.1.2). Catalysed by glucokinase: CPE0081.
- alpha-D-Glucose <=> alpha-D-Glucose 6-phosphate. ATP + alpha-D-Glucose <=> ADP + alpha-D-Glucose 6-phosphate (R01786, EC 2.7.1.2). Catalysed by glucokinase: CPE0081.
- D-Glucose 1-phosphate <=> alpha-D-Glucose 6-phosphate (R00959, EC 5.4.2.2). Catalysed by phosphoglucomutase: CPE1873.
- Butanal <=> Butanoyl-CoA. Butanal + CoA + NAD+ <=> Butanoyl-CoA + NADH + H+ (R01172, EC 1.2.1.10). Catalysed by acetaldehyde dehydrogenase (acetylating): CPE0902; acetaldehyde dehydrogenase / alcohol dehydrogenase: CPE2531.
- Butanoyl-CoA <=> Crotonoyl-CoA. Butanoyl-CoA + NAD+ <=> Crotonoyl-CoA + NADH + H+ (R01171, EC 1.3.1.44). Catalysed by enoyl-[acyl-carrier protein] reductase / trans-2-enoyl-CoA reductase (NAD+): CPE2074.
- Butanoyl-CoA <=> Crotonoyl-CoA. Butanoyl-CoA + FAD <=> FADH2 + Crotonoyl-CoA (R01175, EC 1.3.8.1). Catalysed by butyryl-CoA dehydrogenase: CPE0097, CPE2300.
- myo-Inositol <=> 2,4,6/3,5-Pentahydroxycyclohexanone. myo-Inositol + NAD+ <=> 2,4,6/3,5-Pentahydroxycyclohexanone + NADH + H+ (R01183, EC 1.1.1.18). Catalysed by myo-inositol 2-dehydrogenase / D-chiro-inositol 1-dehydrogenase: CPE0090, CPE0093.
- 2,4,6/3,5-Pentahydroxycyclohexanone <=> 3D-3,5/4-Trihydroxycyclohexane-1,2-dione. 2,4,6/3,5-Pentahydroxycyclohexanone <=> 3D-3,5/4-Trihydroxycyclohexane-1,2-dione + H2O (R02782, EC 4.2.1.44). Catalysed by inosose dehydratase: CPE0091.
- 3D-3,5/4-Trihydroxycyclohexane-1,2-dione <=> 5-Deoxy-D-glucuronate. 3D-3,5/4-Trihydroxycyclohexane-1,2-dione + H2O <=> 5-Deoxy-D-glucuronate (R08603, EC 3.7.1.22). Catalysed by 3D-(3,5/4)-trihydroxycyclohexane-1,2-dione acylhydrolase (decyclizing): CPE0089.
- 5-Deoxy-D-glucuronate <=> 2-Deoxy-5-keto-D-gluconic acid (R08503, EC 5.3.1.30). Catalysed by 5-deoxy-glucuronate isomerase: CPE0088.
- 2-Deoxy-5-keto-D-gluconic acid <=> 2-Deoxy-5-keto-D-gluconic acid 6-phosphate. 2-Deoxy-5-keto-D-gluconic acid + ATP <=> 2-Deoxy-5-keto-D-gluconic acid 6-phosphate + ADP (R05661, EC 2.7.1.92). Catalysed by 5-dehydro-2-deoxygluconokinase: CPE0087.
- Benzoyl phosphate <=> Benzoate. Benzoyl phosphate + H2O <=> Benzoate + Orthophosphate (R01421, EC 3.6.1.7). Catalysed by acylphosphatase: CPE1973.
- D-Glucuronate <=> D-Fructuronate (R01482, EC 5.3.1.12). Catalysed by glucuronate isomerase: CPE0152.
- L-Rhamnulose <=> L-Rhamnulose 1-phosphate. ATP + L-Rhamnulose <=> ADP + L-Rhamnulose 1-phosphate (R03014, EC 2.7.1.5). Catalysed by rhamnulokinase: CPE0317.
- (S)-Lactate <=> Pyruvate. (S)-Lactate + NAD+ <=> Pyruvate + NADH + H+ (R00703, EC 1.1.1.27). Catalysed by L-lactate dehydrogenase: CPE0103.
- N-Succinyl-LL-2,6-diaminoheptanedioate <=> LL-2,6-Diaminoheptanedioate. N-Succinyl-LL-2,6-diaminoheptanedioate + H2O <=> Succinate + LL-2,6-Diaminoheptanedioate (R02734, EC 3.5.1.18). Catalysed by succinyl-diaminopimelate desuccinylase: CPE1211.
- LL-2,6-Diaminoheptanedioate <=> meso-2,6-Diaminoheptanedioate (R02735, EC 5.1.1.7). Catalysed by diaminopimelate epimerase: CPE1846.
- meso-2,6-Diaminoheptanedioate <=> L-Lysine. meso-2,6-Diaminoheptanedioate <=> L-Lysine + CO2 (R00451, EC 4.1.1.20). Catalysed by diaminopimelate decarboxylase: CPE0595.
- L-Fucose <=> L-Fuculose (R03163, EC 5.3.1.25, 5.3.1.3). Catalysed by L-fucose/D-arabinose isomerase: CPE0318.
- L-Fuculose 1-phosphate <=> (S)-Lactaldehyde + Glycerone phosphate. L-Fuculose 1-phosphate <=> Glycerone phosphate + (S)-Lactaldehyde (R02262, EC 4.1.2.17). Catalysed by L-fuculose-phosphate aldolase: CPE0319.
- D-Fructose <=> D-Fructose 1-phosphate. Protein N(pi)-phospho-L-histidine + D-Fructose <=> Protein histidine + D-Fructose 1-phosphate (R03232, EC 2.7.1.202). Catalysed by fructose PTS system EIIBC or EIIC component: CPE0584.
- D-Allose 6-phosphate <=> D-Allulose 6-phosphate (R09030, EC 5.3.1.6). Catalysed by ribose 5-phosphate isomerase B: CPE2198.
- 2,3,4,5-Tetrahydrodipicolinate <=> (2S,4S)-4-Hydroxy-2,3,4,5-tetrahydrodipicolinate. 2,3,4,5-Tetrahydrodipicolinate + NAD+ + H2O <=> (2S,4S)-4-Hydroxy-2,3,4,5-tetrahydrodipicolinate + NADH + H+ (R04198, EC 1.17.1.8). Catalysed by 4-hydroxy-tetrahydrodipicolinate reductase: CPE1906.
- 2,3,4,5-Tetrahydrodipicolinate <=> (2S,4S)-4-Hydroxy-2,3,4,5-tetrahydrodipicolinate. 2,3,4,5-Tetrahydrodipicolinate + NADP+ + H2O <=> (2S,4S)-4-Hydroxy-2,3,4,5-tetrahydrodipicolinate + NADPH + H+ (R04199, EC 1.17.1.8). Catalysed by 4-hydroxy-tetrahydrodipicolinate reductase: CPE1906.
- 2,3,4,5-Tetrahydrodipicolinate <=> N-Succinyl-2-L-amino-6-oxoheptanedioate. Succinyl-CoA + 2,3,4,5-Tetrahydrodipicolinate + H2O <=> CoA + N-Succinyl-2-L-amino-6-oxoheptanedioate (R04365, EC 2.3.1.117). Catalysed by 2,3,4,5-tetrahydropyridine-2,6-dicarboxylate N-succinyltransferase: CPE1909.
- Chloroacetaldehyde <=> Chloroacetic acid. Chloroacetaldehyde + NAD+ + H2O <=> Chloroacetic acid + NADH + H+ (R05286, EC 1.2.1.3). Catalysed by aldehyde dehydrogenase (NAD+): CPE2310.
- Chloroacetic acid <=> Glycolate. Chloroacetic acid + H2O <=> Glycolate + Hydrochloric acid (R05287, EC 3.8.1.2). Catalysed by 2-haloacid dehalogenase: CPE0762.
- trans-3-Chloro-2-propene-1-ol <=> trans-3-Chloroallyl aldehyde. trans-3-Chloro-2-propene-1-ol + NAD+ <=> trans-3-Chloroallyl aldehyde + NADH + H+ (R05233, EC 1.1.1.1). Catalysed by acetaldehyde dehydrogenase / alcohol dehydrogenase: CPE2531; alcohol dehydrogenase: CPE0449.
- trans-3-Chloroallyl aldehyde <=> trans-3-Chloroacrylic acid. trans-3-Chloroallyl aldehyde + H2O <=> trans-3-Chloroacrylic acid + 2 H+ (R05237, EC 1.2.1.3). Catalysed by aldehyde dehydrogenase (NAD+): CPE2310.
- cis-3-Chloro-2-propene-1-ol <=> cis-3-Chloroallyl aldehyde. cis-3-Chloro-2-propene-1-ol + NAD+ <=> cis-3-Chloroallyl aldehyde + NADH + H+ (R05234, EC 1.1.1.1). Catalysed by acetaldehyde dehydrogenase / alcohol dehydrogenase: CPE2531; alcohol dehydrogenase: CPE0449.
- cis-3-Chloroallyl aldehyde <=> cis-3-Chloroacrylic acid. cis-3-Chloroallyl aldehyde + H2O <=> cis-3-Chloroacrylic acid + 2 H+ (R05238, EC 1.2.1.3). Catalysed by aldehyde dehydrogenase (NAD+): CPE2310.
- Lactoyl-CoA <=> (S)-Lactate. Lactoyl-CoA + Acetate <=> (S)-Lactate + Acetyl-CoA (R05508, EC 2.8.3.1). Catalysed by propionate CoA-transferase: CPE0096.
- D-Mannonate <=> 2-Dehydro-3-deoxy-D-gluconate. D-Mannonate <=> 2-Dehydro-3-deoxy-D-gluconate + H2O (R05606, EC 4.2.1.8). Catalysed by mannonate dehydratase: CPE0151.
- 1-Hydroxymethylnaphthalene <=> 1-Naphthaldehyde. 1-Hydroxymethylnaphthalene + NAD+ <=> 1-Naphthaldehyde + NADH + H+ (R06917, EC 1.1.1.1). Catalysed by acetaldehyde dehydrogenase / alcohol dehydrogenase: CPE2531; alcohol dehydrogenase: CPE0449.
- (2-Naphthyl)methanol <=> 2-Naphthaldehyde. (2-Naphthyl)methanol + NAD+ <=> 2-Naphthaldehyde + NADH + H+ (R06927, EC 1.1.1.1). Catalysed by acetaldehyde dehydrogenase / alcohol dehydrogenase: CPE2531; alcohol dehydrogenase: CPE0449.
- 2,4-Diamino-6-nitrotoluene <=> 2,4-Diamino-6-hydroxylaminotoluene (R08034, EC 1.12.99.6, 1.2.7.1). Catalysed by anaerobic carbon-monoxide dehydrogenase iron sulfur subunit: CPE1796.
- 1D-chiro-Inositol <=> 1-Keto-D-chiro-inositol. 1D-chiro-Inositol + NAD+ <=> 1-Keto-D-chiro-inositol + NADH + H+ (R09951, EC 1.1.1.369). Catalysed by myo-inositol 2-dehydrogenase / D-chiro-inositol 1-dehydrogenase: CPE0090, CPE0093.

## Modules complete in this genome
- Pentose phosphate pathway, non-oxidative phase, fructose-6P => ribose-5P (M00007)
- Phosphate acetyltransferase-acetate kinase pathway, acetyl-CoA => acetate (M00579)

## Related pathways
- Glycolysis / Gluconeogenesis; Pentose phosphate pathway; Fructose and mannose metabolism; Ascorbate and aldarate metabolism; Purine metabolism; Glycine, serine and threonine metabolism; Lysine biosynthesis; Lysine degradation; Tyrosine metabolism; Phenylalanine metabolism; Benzoate degradation; Inositol phosphate metabolism; Pyruvate metabolism; Chloroalkane and chloroalkene degradation; Naphthalene degradation; Glyoxylate and dicarboxylate metabolism; Methane metabolism; Carbon fixation by Calvin cycle; Other carbon fixation pathways; Vitamin B6 metabolism; Nicotinate and nicotinamide metabolism; Nitrogen metabolism; Sulfur metabolism
